One subsystem of KBase model GCF_001443605.1, a genome-scale metabolic model of Salinivirga cyanobacteriivorans: 18 reactions and 12 genes.
The model file names no subsystems; reactions are grouped by the subsystem or pathway that their identifiers have in BiGG, VMH, KEGG or MetaCyc, so a group may be only a fragment of its pathway.

reaction | equation | compartment | EC | gene rule | PMID
phosphoenolpyruvate:D-arabinose-5-phosphate C-(1-carboxyvinyl)transferase (phosphate-hydrolysing, 2-carboxy-2-oxoethyl-forming) | H2O + Phosphoenolpyruvate + D-Arabinose5-phosphate => Phosphate + 3-Deoxy-D-manno-octulosonate8-phosphate | cytosol | 2.5.1.55, 4.1.2.16 | L21SP5_RS19140 | -
3-Deoxy-D-manno-octulosonate-8-phosphate 8-phosphohydrolase | H2O + 3-Deoxy-D-manno-octulosonate8-phosphate => Phosphate + KDO | cytosol | 3.1.3.45 | L21SP5_RS03180 | -
CTP:3-deoxy-D-manno-octulosonate cytidylyltransferase | CTP + KDO => PPi + H+ + CMP-KDO | cytosol | 2.7.7.38 | L21SP5_RS11710 | -
CMP-3-deoxy-D-manno-oct-2-ulosonate:(KDO)-lipid IVA 3-deoxy-D-manno-oct-2-ulosonate transferase | CMP-KDO + KDO-lipid IV(A) <=> CMP + H+ + kdo2-lipid iva | cytosol | 2.4.99.13 | L21SP5_RS08210 | -
Endotoxin Synthesis (lauroyl transferase) | kdo2-lipid iva + Dodecanoyl-ACP => Lauroyl-KDO2-lipid IV(A) + ACP | cytosol | 2.3.1.-, 2.3.1.241 | L21SP5_RS03460 | -
Endotoxin Synthesis (myristoyl transferase) | Lauroyl-KDO2-lipid IV(A) + Myristoyl-ACP => kdo2-lipid a + ACP | cytosol | 2.3.1.- | - | -
CMP-3-deoxy-D-manno-oct-2-ulosonate:lipid IVA 3-deoxy-D-manno-oct-2-ulosonate transferase | CMP-KDO + Lipid IV(A) <=> CMP + H+ + KDO-lipid IV(A) | cytosol | 2.4.99.12 | L21SP5_RS08210 | -
(R)-3-Hydroxytetradecanoly-[acyl-carrier-protein]:UDP-N-acetyl-glucosamine 3-O-(3-hydroxytetradecanoyl)transferase | UDP-N-acetylglucosamine + H+ + HMA => UDP-3-O-(beta-hydroxymyristoyl)-N-acetylglucosamine + ACP | cytosol | 2.3.1.129 | L21SP5_RS11760 | -
UDP-3-O-[(3R)-3-hydroxymyristoyl]-N-acetylglucosamine amidohydrolase | H2O + UDP-3-O-(beta-hydroxymyristoyl)-N-acetylglucosamine => Acetate + UDP-3-O-(beta-hydroxymyristoyl)-D-glucosamine | cytosol | 3.5.1.108 | - | -
(3R)-3-hydroxymyristoyl-[acyl-carrier protein]:UDP-3-O-[(3R)-3-hydroxymyristoyl]-alpha-D-glucosamine N-acetyltransferase | UDP-3-O-(beta-hydroxymyristoyl)-D-glucosamine + HMA => UDP-2,3-bis(3-hydroxytetradecanoyl)glucosamine + ACP | cytosol | 2.3.1.191 | L21SP5_RS09475 | -
UDP-2,3-bis(3-hydroxytetradecanoyl)glucosamine:2,3-bis-(3-hydroxytetradecanoyl)-alpha-D-glucosaminyl-1-phosphate 2,3-bis(3-hydroxytetradecanoyl)-glucosaminyltransferase | UDP-2,3-bis(3-hydroxytetradecanoyl)glucosamine + Lipid X <=> UDP + Lipid A disaccharide | cytosol | 2.4.1.182 | L21SP5_RS16085 | -
ATP:2,3,2',3'-tetrakis(3-hydroxytetradecanoyl)-D-glucosaminyl-beta-D-1,6-glucosaminyl-alpha-phosphate 4-O'-phosphotransferase | ATP + Lipid A disaccharide <=> ADP + H+ + Lipid IV(A) | cytosol | 2.7.1.130 | L21SP5_RS12315 | -
UDP-2,3-bis[(3R)-3-hydroxymyristoyl]-alpha-D-glucosamine 2,3-bis[(3R)-3-hydroxymyristoyl]-beta-D-glucosaminyl 1-phosphate phosphohydrolase | H2O + UDP-2,3-bis(3-hydroxytetradecanoyl)glucosamine => 2 H+ + UMP + Lipid X | cytosol | 3.6.1.54 | L21SP5_RS06445 | -
D-glycero-beta-D-manno-heptose-7-phosphate aldose-ketose-isomerase | Sedoheptulose7-phosphate => D-Glycero-D-manno-heptose7-phosphate | cytosol | 5.3.1.28 | - | -
ATP:D-glycero-beta-D-manno-heptose 7-phosphate 1-phosphotransferase | ATP + D-Glycero-D-manno-heptose7-phosphate => ADP + H+ + D-Glycero-D-manno-heptose1-7-bisphosphate | cytosol | 2.7.1.167 | - | -
D-glycero-beta-D-manno-heptose 1,7-bisphosphate 7-phosphohydrolase | H2O + D-Glycero-D-manno-heptose1-7-bisphosphate => Phosphate + D-Glycero-D-manno-heptose1-phosphate | cytosol | 3.1.3.82 | L21SP5_RS05125 | -
ATP:D-glycero-beta-D-manno-heptose 1-phosphate adenylyltransferase | ATP + D-Glycero-D-manno-heptose1-phosphate => PPi + ADP-D-glycero-D-manno-heptose | cytosol | 2.7.7.70 | - | -
ADP-D-glycero-D-manno-heptose 6-epimerase | ADP-D-glycero-D-manno-heptose <=> ADP-L-glycero-D-manno-heptose | cytosol | 5.1.3.20 | L21SP5_RS15520 | -

Genes: L21SP5_RS12315, L21SP5_RS19140, L21SP5_RS03180, L21SP5_RS05125, L21SP5_RS16085, L21SP5_RS09475, L21SP5_RS11710, L21SP5_RS03460, L21SP5_RS08210, L21SP5_RS11760, L21SP5_RS06445, L21SP5_RS15520

Subsystem: Lipopolysaccharide biosynthesis